ecHuman-isozyme (HanhanXioyoge/ECOMAP): Transport (part 38 of 42)
Organism: Homo sapiens
8982 reactions and 651 genes.
The model file names no subsystems; reactions are grouped by the subsystem or pathway that their identifiers have in BiGG, VMH, KEGG or MetaCyc, so a group may be only a fragment of its pathway.

8352. Transport of SerLysHis, Extracellular (MAR10913_EXP_1)
   H+ [extracellular] + Seryl-Lysyl-Histidine [extracellular] → H+ [cytosol] + Seryl-Lysyl-Histidine [cytosol]
   Genes: SLC15A1

8353. Transport of SerLysHis, Extracellular (reversible) (MAR10913_REV_EXP_1)
   H+ [cytosol] + Seryl-Lysyl-Histidine [cytosol] → H+ [extracellular] + Seryl-Lysyl-Histidine [extracellular]
   Genes: SLC15A1

8354. Transport of SerLysHis, Extracellular (MAR10913_EXP_2)
   H+ [extracellular] + Seryl-Lysyl-Histidine [extracellular] → H+ [cytosol] + Seryl-Lysyl-Histidine [cytosol]
   Genes: SLC15A2

8355. Transport of SerLysHis, Extracellular (reversible) (MAR10913_REV_EXP_2)
   H+ [cytosol] + Seryl-Lysyl-Histidine [cytosol] → H+ [extracellular] + Seryl-Lysyl-Histidine [extracellular]
   Genes: SLC15A2

8356. Transport of SerPheLys, Extracellular (MAR10914_EXP_1)
   H+ [extracellular] + Seryl-Phenylalanyl-Lysine [extracellular] → H+ [cytosol] + Seryl-Phenylalanyl-Lysine [cytosol]
   Genes: SLC15A1

8357. Transport of SerPheLys, Extracellular (reversible) (MAR10914_REV_EXP_1)
   H+ [cytosol] + Seryl-Phenylalanyl-Lysine [cytosol] → H+ [extracellular] + Seryl-Phenylalanyl-Lysine [extracellular]
   Genes: SLC15A1

8358. Transport of SerPheLys, Extracellular (MAR10914_EXP_2)
   H+ [extracellular] + Seryl-Phenylalanyl-Lysine [extracellular] → H+ [cytosol] + Seryl-Phenylalanyl-Lysine [cytosol]
   Genes: SLC15A2

8359. Transport of SerPheLys, Extracellular (reversible) (MAR10914_REV_EXP_2)
   H+ [cytosol] + Seryl-Phenylalanyl-Lysine [cytosol] → H+ [extracellular] + Seryl-Phenylalanyl-Lysine [extracellular]
   Genes: SLC15A2

8360. Transport of SerTrpHis, Extracellular (MAR10915_EXP_1)
   H+ [extracellular] + Seryl-Tryptophanyl-Histidine [extracellular] → H+ [cytosol] + Seryl-Tryptophanyl-Histidine [cytosol]
   Genes: SLC15A1

8361. Transport of SerTrpHis, Extracellular (reversible) (MAR10915_REV_EXP_1)
   H+ [cytosol] + Seryl-Tryptophanyl-Histidine [cytosol] → H+ [extracellular] + Seryl-Tryptophanyl-Histidine [extracellular]
   Genes: SLC15A1

8362. Transport of SerTrpHis, Extracellular (MAR10915_EXP_2)
   H+ [extracellular] + Seryl-Tryptophanyl-Histidine [extracellular] → H+ [cytosol] + Seryl-Tryptophanyl-Histidine [cytosol]
   Genes: SLC15A2

8363. Transport of SerTrpHis, Extracellular (reversible) (MAR10915_REV_EXP_2)
   H+ [cytosol] + Seryl-Tryptophanyl-Histidine [cytosol] → H+ [extracellular] + Seryl-Tryptophanyl-Histidine [extracellular]
   Genes: SLC15A2

8364. Transport of ThrArgTyr, Extracellular (MAR10916_EXP_1)
   H+ [extracellular] + Threonyl-Arginyl-Tyrosine [extracellular] → H+ [cytosol] + Threonyl-Arginyl-Tyrosine [cytosol]
   Genes: SLC15A1

8365. Transport of ThrArgTyr, Extracellular (reversible) (MAR10916_REV_EXP_1)
   H+ [cytosol] + Threonyl-Arginyl-Tyrosine [cytosol] → H+ [extracellular] + Threonyl-Arginyl-Tyrosine [extracellular]
   Genes: SLC15A1

8366. Transport of ThrArgTyr, Extracellular (MAR10916_EXP_2)
   H+ [extracellular] + Threonyl-Arginyl-Tyrosine [extracellular] → H+ [cytosol] + Threonyl-Arginyl-Tyrosine [cytosol]
   Genes: SLC15A2

8367. Transport of ThrArgTyr, Extracellular (reversible) (MAR10916_REV_EXP_2)
   H+ [cytosol] + Threonyl-Arginyl-Tyrosine [cytosol] → H+ [extracellular] + Threonyl-Arginyl-Tyrosine [extracellular]
   Genes: SLC15A2

8368. Transport of ThrAsnTyr, Extracellular (MAR10917_EXP_1)
   H+ [extracellular] + Threonyl-Asparaginyl-Tyrosine [extracellular] → H+ [cytosol] + Threonyl-Asparaginyl-Tyrosine [cytosol]
   Genes: SLC15A1

8369. Transport of ThrAsnTyr, Extracellular (reversible) (MAR10917_REV_EXP_1)
   H+ [cytosol] + Threonyl-Asparaginyl-Tyrosine [cytosol] → H+ [extracellular] + Threonyl-Asparaginyl-Tyrosine [extracellular]
   Genes: SLC15A1

8370. Transport of ThrAsnTyr, Extracellular (MAR10917_EXP_2)
   H+ [extracellular] + Threonyl-Asparaginyl-Tyrosine [extracellular] → H+ [cytosol] + Threonyl-Asparaginyl-Tyrosine [cytosol]
   Genes: SLC15A2

8371. Transport of ThrAsnTyr, Extracellular (reversible) (MAR10917_REV_EXP_2)
   H+ [cytosol] + Threonyl-Asparaginyl-Tyrosine [cytosol] → H+ [extracellular] + Threonyl-Asparaginyl-Tyrosine [extracellular]
   Genes: SLC15A2

8372. Transport of ThrGlnGlu, Extracellular (MAR10918_EXP_1)
   H+ [extracellular] + Threonyl-Glutaminyl-Glutamate [extracellular] → H+ [cytosol] + Threonyl-Glutaminyl-Glutamate [cytosol]
   Genes: SLC15A1

8373. Transport of ThrGlnGlu, Extracellular (reversible) (MAR10918_REV_EXP_1)
   H+ [cytosol] + Threonyl-Glutaminyl-Glutamate [cytosol] → H+ [extracellular] + Threonyl-Glutaminyl-Glutamate [extracellular]
   Genes: SLC15A1

8374. Transport of ThrGlnGlu, Extracellular (MAR10918_EXP_2)
   H+ [extracellular] + Threonyl-Glutaminyl-Glutamate [extracellular] → H+ [cytosol] + Threonyl-Glutaminyl-Glutamate [cytosol]
   Genes: SLC15A2

8375. Transport of ThrGlnGlu, Extracellular (reversible) (MAR10918_REV_EXP_2)
   H+ [cytosol] + Threonyl-Glutaminyl-Glutamate [cytosol] → H+ [extracellular] + Threonyl-Glutaminyl-Glutamate [extracellular]
   Genes: SLC15A2

8376. Transport of ThrGlnTyr, Extracellular (MAR10919_EXP_1)
   H+ [extracellular] + Threonyl-Glutaminyl-Tyrosine [extracellular] → H+ [cytosol] + Threonyl-Glutaminyl-Tyrosine [cytosol]
   Genes: SLC15A1

8377. Transport of ThrGlnTyr, Extracellular (reversible) (MAR10919_REV_EXP_1)
   H+ [cytosol] + Threonyl-Glutaminyl-Tyrosine [cytosol] → H+ [extracellular] + Threonyl-Glutaminyl-Tyrosine [extracellular]
   Genes: SLC15A1

8378. Transport of ThrGlnTyr, Extracellular (MAR10919_EXP_2)
   H+ [extracellular] + Threonyl-Glutaminyl-Tyrosine [extracellular] → H+ [cytosol] + Threonyl-Glutaminyl-Tyrosine [cytosol]
   Genes: SLC15A2

8379. Transport of ThrGlnTyr, Extracellular (reversible) (MAR10919_REV_EXP_2)
   H+ [cytosol] + Threonyl-Glutaminyl-Tyrosine [cytosol] → H+ [extracellular] + Threonyl-Glutaminyl-Tyrosine [extracellular]
   Genes: SLC15A2

8380. Transport of ThrHisHis, Extracellular (MAR10920_EXP_1)
   H+ [extracellular] + Threonyl-Histidinyl-Histidine [extracellular] → H+ [cytosol] + Threonyl-Histidinyl-Histidine [cytosol]
   Genes: SLC15A1

8381. Transport of ThrHisHis, Extracellular (reversible) (MAR10920_REV_EXP_1)
   H+ [cytosol] + Threonyl-Histidinyl-Histidine [cytosol] → H+ [extracellular] + Threonyl-Histidinyl-Histidine [extracellular]
   Genes: SLC15A1

8382. Transport of ThrHisHis, Extracellular (MAR10920_EXP_2)
   H+ [extracellular] + Threonyl-Histidinyl-Histidine [extracellular] → H+ [cytosol] + Threonyl-Histidinyl-Histidine [cytosol]
   Genes: SLC15A2

8383. Transport of ThrHisHis, Extracellular (reversible) (MAR10920_REV_EXP_2)
   H+ [cytosol] + Threonyl-Histidinyl-Histidine [cytosol] → H+ [extracellular] + Threonyl-Histidinyl-Histidine [extracellular]
   Genes: SLC15A2

8384. Transport of ThrIleArg, Extracellular (MAR10921_EXP_1)
   H+ [extracellular] + Threonyl-Isoleucyl-Arginine [extracellular] → H+ [cytosol] + Threonyl-Isoleucyl-Arginine [cytosol]
   Genes: SLC15A1

8385. Transport of ThrIleArg, Extracellular (reversible) (MAR10921_REV_EXP_1)
   H+ [cytosol] + Threonyl-Isoleucyl-Arginine [cytosol] → H+ [extracellular] + Threonyl-Isoleucyl-Arginine [extracellular]
   Genes: SLC15A1

8386. Transport of ThrIleArg, Extracellular (MAR10921_EXP_2)
   H+ [extracellular] + Threonyl-Isoleucyl-Arginine [extracellular] → H+ [cytosol] + Threonyl-Isoleucyl-Arginine [cytosol]
   Genes: SLC15A2

8387. Transport of ThrIleArg, Extracellular (reversible) (MAR10921_REV_EXP_2)
   H+ [cytosol] + Threonyl-Isoleucyl-Arginine [cytosol] → H+ [extracellular] + Threonyl-Isoleucyl-Arginine [extracellular]
   Genes: SLC15A2

8388. Transport of ThrMetArg, Extracellular (MAR10922_EXP_1)
   H+ [extracellular] + Threonyl-Methionyl-Arginine [extracellular] → H+ [cytosol] + Threonyl-Methionyl-Arginine [cytosol]
   Genes: SLC15A1

8389. Transport of ThrMetArg, Extracellular (reversible) (MAR10922_REV_EXP_1)
   H+ [cytosol] + Threonyl-Methionyl-Arginine [cytosol] → H+ [extracellular] + Threonyl-Methionyl-Arginine [extracellular]
   Genes: SLC15A1

8390. Transport of ThrMetArg, Extracellular (MAR10922_EXP_2)
   H+ [extracellular] + Threonyl-Methionyl-Arginine [extracellular] → H+ [cytosol] + Threonyl-Methionyl-Arginine [cytosol]
   Genes: SLC15A2

8391. Transport of ThrMetArg, Extracellular (reversible) (MAR10922_REV_EXP_2)
   H+ [cytosol] + Threonyl-Methionyl-Arginine [cytosol] → H+ [extracellular] + Threonyl-Methionyl-Arginine [extracellular]
   Genes: SLC15A2

8392. Transport of ThrPheArg, Extracellular (MAR10923_EXP_1)
   H+ [extracellular] + Threonyl-Phenylalanyl-Arginine [extracellular] → H+ [cytosol] + Threonyl-Phenylalanyl-Arginine [cytosol]
   Genes: SLC15A1

8393. Transport of ThrPheArg, Extracellular (reversible) (MAR10923_REV_EXP_1)
   H+ [cytosol] + Threonyl-Phenylalanyl-Arginine [cytosol] → H+ [extracellular] + Threonyl-Phenylalanyl-Arginine [extracellular]
   Genes: SLC15A1

8394. Transport of ThrPheArg, Extracellular (MAR10923_EXP_2)
   H+ [extracellular] + Threonyl-Phenylalanyl-Arginine [extracellular] → H+ [cytosol] + Threonyl-Phenylalanyl-Arginine [cytosol]
   Genes: SLC15A2

8395. Transport of ThrPheArg, Extracellular (reversible) (MAR10923_REV_EXP_2)
   H+ [cytosol] + Threonyl-Phenylalanyl-Arginine [cytosol] → H+ [extracellular] + Threonyl-Phenylalanyl-Arginine [extracellular]
   Genes: SLC15A2

8396. Transport of ThrSerArg, Extracellular (MAR10924_EXP_1)
   H+ [extracellular] + Threonyl-Seryl-Arginine [extracellular] → H+ [cytosol] + Threonyl-Seryl-Arginine [cytosol]
   Genes: SLC15A1

8397. Transport of ThrSerArg, Extracellular (reversible) (MAR10924_REV_EXP_1)
   H+ [cytosol] + Threonyl-Seryl-Arginine [cytosol] → H+ [extracellular] + Threonyl-Seryl-Arginine [extracellular]
   Genes: SLC15A1

8398. Transport of ThrSerArg, Extracellular (MAR10924_EXP_2)
   H+ [extracellular] + Threonyl-Seryl-Arginine [extracellular] → H+ [cytosol] + Threonyl-Seryl-Arginine [cytosol]
   Genes: SLC15A2

8399. Transport of ThrSerArg, Extracellular (reversible) (MAR10924_REV_EXP_2)
   H+ [cytosol] + Threonyl-Seryl-Arginine [cytosol] → H+ [extracellular] + Threonyl-Seryl-Arginine [extracellular]
   Genes: SLC15A2

8400. Transport of ThrThrArg, Extracellular (MAR10925_EXP_1)
   H+ [extracellular] + Threonyl-Threonyl-Arginine [extracellular] → H+ [cytosol] + Threonyl-Threonyl-Arginine [cytosol]
   Genes: SLC15A1

8401. Transport of ThrThrArg, Extracellular (reversible) (MAR10925_REV_EXP_1)
   H+ [cytosol] + Threonyl-Threonyl-Arginine [cytosol] → H+ [extracellular] + Threonyl-Threonyl-Arginine [extracellular]
   Genes: SLC15A1

8402. Transport of ThrThrArg, Extracellular (MAR10925_EXP_2)
   H+ [extracellular] + Threonyl-Threonyl-Arginine [extracellular] → H+ [cytosol] + Threonyl-Threonyl-Arginine [cytosol]
   Genes: SLC15A2

8403. Transport of ThrThrArg, Extracellular (reversible) (MAR10925_REV_EXP_2)
   H+ [cytosol] + Threonyl-Threonyl-Arginine [cytosol] → H+ [extracellular] + Threonyl-Threonyl-Arginine [extracellular]
   Genes: SLC15A2

8404. Transport of ThrTyrMet, Extracellular (MAR10926_EXP_1)
   H+ [extracellular] + Threonyl-Tyrosyl-Methionine [extracellular] → H+ [cytosol] + Threonyl-Tyrosyl-Methionine [cytosol]
   Genes: SLC15A1

8405. Transport of ThrTyrMet, Extracellular (reversible) (MAR10926_REV_EXP_1)
   H+ [cytosol] + Threonyl-Tyrosyl-Methionine [cytosol] → H+ [extracellular] + Threonyl-Tyrosyl-Methionine [extracellular]
   Genes: SLC15A1

8406. Transport of ThrTyrMet, Extracellular (MAR10926_EXP_2)
   H+ [extracellular] + Threonyl-Tyrosyl-Methionine [extracellular] → H+ [cytosol] + Threonyl-Tyrosyl-Methionine [cytosol]
   Genes: SLC15A2

8407. Transport of ThrTyrMet, Extracellular (reversible) (MAR10926_REV_EXP_2)
   H+ [cytosol] + Threonyl-Tyrosyl-Methionine [cytosol] → H+ [extracellular] + Threonyl-Tyrosyl-Methionine [extracellular]
   Genes: SLC15A2

8408. Transport of TrpAlaPro, Extracellular (MAR10927_EXP_1)
   H+ [extracellular] + Tryptophanyl-Alanyl-Proline [extracellular] → H+ [cytosol] + Tryptophanyl-Alanyl-Proline [cytosol]
   Genes: SLC15A1

8409. Transport of TrpAlaPro, Extracellular (reversible) (MAR10927_REV_EXP_1)
   H+ [cytosol] + Tryptophanyl-Alanyl-Proline [cytosol] → H+ [extracellular] + Tryptophanyl-Alanyl-Proline [extracellular]
   Genes: SLC15A1

8410. Transport of TrpAlaPro, Extracellular (MAR10927_EXP_2)
   H+ [extracellular] + Tryptophanyl-Alanyl-Proline [extracellular] → H+ [cytosol] + Tryptophanyl-Alanyl-Proline [cytosol]
   Genes: SLC15A2

8411. Transport of TrpAlaPro, Extracellular (reversible) (MAR10927_REV_EXP_2)
   H+ [cytosol] + Tryptophanyl-Alanyl-Proline [cytosol] → H+ [extracellular] + Tryptophanyl-Alanyl-Proline [extracellular]
   Genes: SLC15A2

8412. Transport of TrpArgAla, Extracellular (MAR10928_EXP_1)
   H+ [extracellular] + Tryptophanyl-Arginyl-Alanine [extracellular] → H+ [cytosol] + Tryptophanyl-Arginyl-Alanine [cytosol]
   Genes: SLC15A1

8413. Transport of TrpArgAla, Extracellular (reversible) (MAR10928_REV_EXP_1)
   H+ [cytosol] + Tryptophanyl-Arginyl-Alanine [cytosol] → H+ [extracellular] + Tryptophanyl-Arginyl-Alanine [extracellular]
   Genes: SLC15A1

8414. Transport of TrpArgAla, Extracellular (MAR10928_EXP_2)
   H+ [extracellular] + Tryptophanyl-Arginyl-Alanine [extracellular] → H+ [cytosol] + Tryptophanyl-Arginyl-Alanine [cytosol]
   Genes: SLC15A2

8415. Transport of TrpArgAla, Extracellular (reversible) (MAR10928_REV_EXP_2)
   H+ [cytosol] + Tryptophanyl-Arginyl-Alanine [cytosol] → H+ [extracellular] + Tryptophanyl-Arginyl-Alanine [extracellular]
   Genes: SLC15A2

8416. Transport of TrpAspAsp, Extracellular (MAR10929_EXP_1)
   H+ [extracellular] + Tryptophanyl-Aspartyl-Aspartate [extracellular] → H+ [cytosol] + Tryptophanyl-Aspartyl-Aspartate [cytosol]
   Genes: SLC15A1

8417. Transport of TrpAspAsp, Extracellular (reversible) (MAR10929_REV_EXP_1)
   H+ [cytosol] + Tryptophanyl-Aspartyl-Aspartate [cytosol] → H+ [extracellular] + Tryptophanyl-Aspartyl-Aspartate [extracellular]
   Genes: SLC15A1

8418. Transport of TrpAspAsp, Extracellular (MAR10929_EXP_2)
   H+ [extracellular] + Tryptophanyl-Aspartyl-Aspartate [extracellular] → H+ [cytosol] + Tryptophanyl-Aspartyl-Aspartate [cytosol]
   Genes: SLC15A2

8419. Transport of TrpAspAsp, Extracellular (reversible) (MAR10929_REV_EXP_2)
   H+ [cytosol] + Tryptophanyl-Aspartyl-Aspartate [cytosol] → H+ [extracellular] + Tryptophanyl-Aspartyl-Aspartate [extracellular]
   Genes: SLC15A2

8420. Transport of TrpGlnGln, Extracellular (MAR10930_EXP_1)
   H+ [extracellular] + Tryptophanyl-Glutaminyl-Glutamine [extracellular] → H+ [cytosol] + Tryptophanyl-Glutaminyl-Glutamine [cytosol]
   Genes: SLC15A1

8421. Transport of TrpGlnGln, Extracellular (reversible) (MAR10930_REV_EXP_1)
   H+ [cytosol] + Tryptophanyl-Glutaminyl-Glutamine [cytosol] → H+ [extracellular] + Tryptophanyl-Glutaminyl-Glutamine [extracellular]
   Genes: SLC15A1

8422. Transport of TrpGlnGln, Extracellular (MAR10930_EXP_2)
   H+ [extracellular] + Tryptophanyl-Glutaminyl-Glutamine [extracellular] → H+ [cytosol] + Tryptophanyl-Glutaminyl-Glutamine [cytosol]
   Genes: SLC15A2

8423. Transport of TrpGlnGln, Extracellular (reversible) (MAR10930_REV_EXP_2)
   H+ [cytosol] + Tryptophanyl-Glutaminyl-Glutamine [cytosol] → H+ [extracellular] + Tryptophanyl-Glutaminyl-Glutamine [extracellular]
   Genes: SLC15A2

8424. Transport of TrpGluGly, Extracellular (MAR10931_EXP_1)
   H+ [extracellular] + Tryptophanyl-Glutamyl-Glycine [extracellular] → H+ [cytosol] + Tryptophanyl-Glutamyl-Glycine [cytosol]
   Genes: SLC15A1

8425. Transport of TrpGluGly, Extracellular (reversible) (MAR10931_REV_EXP_1)
   H+ [cytosol] + Tryptophanyl-Glutamyl-Glycine [cytosol] → H+ [extracellular] + Tryptophanyl-Glutamyl-Glycine [extracellular]
   Genes: SLC15A1

8426. Transport of TrpGluGly, Extracellular (MAR10931_EXP_2)
   H+ [extracellular] + Tryptophanyl-Glutamyl-Glycine [extracellular] → H+ [cytosol] + Tryptophanyl-Glutamyl-Glycine [cytosol]
   Genes: SLC15A2

8427. Transport of TrpGluGly, Extracellular (reversible) (MAR10931_REV_EXP_2)
   H+ [cytosol] + Tryptophanyl-Glutamyl-Glycine [cytosol] → H+ [extracellular] + Tryptophanyl-Glutamyl-Glycine [extracellular]
   Genes: SLC15A2

8428. Transport of TrpGluLeu, Extracellular (MAR10932_EXP_1)
   H+ [extracellular] + Tryptophanyl-Glutamyl-Leucine [extracellular] → H+ [cytosol] + Tryptophanyl-Glutamyl-Leucine [cytosol]
   Genes: SLC15A1

8429. Transport of TrpGluLeu, Extracellular (reversible) (MAR10932_REV_EXP_1)
   H+ [cytosol] + Tryptophanyl-Glutamyl-Leucine [cytosol] → H+ [extracellular] + Tryptophanyl-Glutamyl-Leucine [extracellular]
   Genes: SLC15A1

8430. Transport of TrpGluLeu, Extracellular (MAR10932_EXP_2)
   H+ [extracellular] + Tryptophanyl-Glutamyl-Leucine [extracellular] → H+ [cytosol] + Tryptophanyl-Glutamyl-Leucine [cytosol]
   Genes: SLC15A2

8431. Transport of TrpGluLeu, Extracellular (reversible) (MAR10932_REV_EXP_2)
   H+ [cytosol] + Tryptophanyl-Glutamyl-Leucine [cytosol] → H+ [extracellular] + Tryptophanyl-Glutamyl-Leucine [extracellular]
   Genes: SLC15A2

8432. Transport of TrpGluPro, Extracellular (MAR10933_EXP_1)
   H+ [extracellular] + Tryptophanyl-Glutamyl-Proline [extracellular] → H+ [cytosol] + Tryptophanyl-Glutamyl-Proline [cytosol]
   Genes: SLC15A1

8433. Transport of TrpGluPro, Extracellular (reversible) (MAR10933_REV_EXP_1)
   H+ [cytosol] + Tryptophanyl-Glutamyl-Proline [cytosol] → H+ [extracellular] + Tryptophanyl-Glutamyl-Proline [extracellular]
   Genes: SLC15A1

8434. Transport of TrpGluPro, Extracellular (MAR10933_EXP_2)
   H+ [extracellular] + Tryptophanyl-Glutamyl-Proline [extracellular] → H+ [cytosol] + Tryptophanyl-Glutamyl-Proline [cytosol]
   Genes: SLC15A2

8435. Transport of TrpGluPro, Extracellular (reversible) (MAR10933_REV_EXP_2)
   H+ [cytosol] + Tryptophanyl-Glutamyl-Proline [cytosol] → H+ [extracellular] + Tryptophanyl-Glutamyl-Proline [extracellular]
   Genes: SLC15A2

8436. Transport of TrpGluTyr, Extracellular (MAR10934_EXP_1)
   H+ [extracellular] + Tryptophanyl-Glutamyl-Tyrosine [extracellular] → H+ [cytosol] + Tryptophanyl-Glutamyl-Tyrosine [cytosol]
   Genes: SLC15A1

8437. Transport of TrpGluTyr, Extracellular (reversible) (MAR10934_REV_EXP_1)
   H+ [cytosol] + Tryptophanyl-Glutamyl-Tyrosine [cytosol] → H+ [extracellular] + Tryptophanyl-Glutamyl-Tyrosine [extracellular]
   Genes: SLC15A1

8438. Transport of TrpGluTyr, Extracellular (MAR10934_EXP_2)
   H+ [extracellular] + Tryptophanyl-Glutamyl-Tyrosine [extracellular] → H+ [cytosol] + Tryptophanyl-Glutamyl-Tyrosine [cytosol]
   Genes: SLC15A2

8439. Transport of TrpGluTyr, Extracellular (reversible) (MAR10934_REV_EXP_2)
   H+ [cytosol] + Tryptophanyl-Glutamyl-Tyrosine [cytosol] → H+ [extracellular] + Tryptophanyl-Glutamyl-Tyrosine [extracellular]
   Genes: SLC15A2

8440. Transport of TrpGlyLeu, Extracellular (MAR10935_EXP_1)
   H+ [extracellular] + Tryptophanyl-Glycyl-Leucine [extracellular] → H+ [cytosol] + Tryptophanyl-Glycyl-Leucine [cytosol]
   Genes: SLC15A1

8441. Transport of TrpGlyLeu, Extracellular (reversible) (MAR10935_REV_EXP_1)
   H+ [cytosol] + Tryptophanyl-Glycyl-Leucine [cytosol] → H+ [extracellular] + Tryptophanyl-Glycyl-Leucine [extracellular]
   Genes: SLC15A1

8442. Transport of TrpGlyLeu, Extracellular (MAR10935_EXP_2)
   H+ [extracellular] + Tryptophanyl-Glycyl-Leucine [extracellular] → H+ [cytosol] + Tryptophanyl-Glycyl-Leucine [cytosol]
   Genes: SLC15A2

8443. Transport of TrpGlyLeu, Extracellular (reversible) (MAR10935_REV_EXP_2)
   H+ [cytosol] + Tryptophanyl-Glycyl-Leucine [cytosol] → H+ [extracellular] + Tryptophanyl-Glycyl-Leucine [extracellular]
   Genes: SLC15A2

8444. Transport of TrpGlyPhe, Extracellular (MAR10936_EXP_1)
   H+ [extracellular] + Tryptophanyl-Glycyl-Phenylalanine [extracellular] → H+ [cytosol] + Tryptophanyl-Glycyl-Phenylalanine [cytosol]
   Genes: SLC15A1

8445. Transport of TrpGlyPhe, Extracellular (reversible) (MAR10936_REV_EXP_1)
   H+ [cytosol] + Tryptophanyl-Glycyl-Phenylalanine [cytosol] → H+ [extracellular] + Tryptophanyl-Glycyl-Phenylalanine [extracellular]
   Genes: SLC15A1

8446. Transport of TrpGlyPhe, Extracellular (MAR10936_EXP_2)
   H+ [extracellular] + Tryptophanyl-Glycyl-Phenylalanine [extracellular] → H+ [cytosol] + Tryptophanyl-Glycyl-Phenylalanine [cytosol]
   Genes: SLC15A2

8447. Transport of TrpGlyPhe, Extracellular (reversible) (MAR10936_REV_EXP_2)
   H+ [cytosol] + Tryptophanyl-Glycyl-Phenylalanine [cytosol] → H+ [extracellular] + Tryptophanyl-Glycyl-Phenylalanine [extracellular]
   Genes: SLC15A2

8448. Transport of TrpGlyVal, Extracellular (MAR10937_EXP_1)
   H+ [extracellular] + Tryptophanyl-Glycyl-Valine [extracellular] → H+ [cytosol] + Tryptophanyl-Glycyl-Valine [cytosol]
   Genes: SLC15A1

8449. Transport of TrpGlyVal, Extracellular (reversible) (MAR10937_REV_EXP_1)
   H+ [cytosol] + Tryptophanyl-Glycyl-Valine [cytosol] → H+ [extracellular] + Tryptophanyl-Glycyl-Valine [extracellular]
   Genes: SLC15A1

8450. Transport of TrpGlyVal, Extracellular (MAR10937_EXP_2)
   H+ [extracellular] + Tryptophanyl-Glycyl-Valine [extracellular] → H+ [cytosol] + Tryptophanyl-Glycyl-Valine [cytosol]
   Genes: SLC15A2

8451. Transport of TrpGlyVal, Extracellular (reversible) (MAR10937_REV_EXP_2)
   H+ [cytosol] + Tryptophanyl-Glycyl-Valine [cytosol] → H+ [extracellular] + Tryptophanyl-Glycyl-Valine [extracellular]
   Genes: SLC15A2

8452. Transport of TrpHisMet, Extracellular (MAR10938_EXP_1)
   H+ [extracellular] + Tryptophanyl-Histidyl-Methionine [extracellular] → H+ [cytosol] + Tryptophanyl-Histidyl-Methionine [cytosol]
   Genes: SLC15A1

8453. Transport of TrpHisMet, Extracellular (reversible) (MAR10938_REV_EXP_1)
   H+ [cytosol] + Tryptophanyl-Histidyl-Methionine [cytosol] → H+ [extracellular] + Tryptophanyl-Histidyl-Methionine [extracellular]
   Genes: SLC15A1

8454. Transport of TrpHisMet, Extracellular (MAR10938_EXP_2)
   H+ [extracellular] + Tryptophanyl-Histidyl-Methionine [extracellular] → H+ [cytosol] + Tryptophanyl-Histidyl-Methionine [cytosol]
   Genes: SLC15A2

8455. Transport of TrpHisMet, Extracellular (reversible) (MAR10938_REV_EXP_2)
   H+ [cytosol] + Tryptophanyl-Histidyl-Methionine [cytosol] → H+ [extracellular] + Tryptophanyl-Histidyl-Methionine [extracellular]
   Genes: SLC15A2

8456. Transport of TrpIleLys, Extracellular (MAR10939_EXP_1)
   H+ [extracellular] + Tryptophanyl-Isoleucyl-Lysine [extracellular] → H+ [cytosol] + Tryptophanyl-Isoleucyl-Lysine [cytosol]
   Genes: SLC15A1

8457. Transport of TrpIleLys, Extracellular (reversible) (MAR10939_REV_EXP_1)
   H+ [cytosol] + Tryptophanyl-Isoleucyl-Lysine [cytosol] → H+ [extracellular] + Tryptophanyl-Isoleucyl-Lysine [extracellular]
   Genes: SLC15A1

8458. Transport of TrpIleLys, Extracellular (MAR10939_EXP_2)
   H+ [extracellular] + Tryptophanyl-Isoleucyl-Lysine [extracellular] → H+ [cytosol] + Tryptophanyl-Isoleucyl-Lysine [cytosol]
   Genes: SLC15A2

8459. Transport of TrpIleLys, Extracellular (reversible) (MAR10939_REV_EXP_2)
   H+ [cytosol] + Tryptophanyl-Isoleucyl-Lysine [cytosol] → H+ [extracellular] + Tryptophanyl-Isoleucyl-Lysine [extracellular]
   Genes: SLC15A2

8460. Transport of TrpIleTrp, Extracellular (MAR10940_EXP_1)
   H+ [extracellular] + Tryptophanyl-Isoleucyl-Tryptophan [extracellular] → H+ [cytosol] + Tryptophanyl-Isoleucyl-Tryptophan [cytosol]
   Genes: SLC15A1

8461. Transport of TrpIleTrp, Extracellular (reversible) (MAR10940_REV_EXP_1)
   H+ [cytosol] + Tryptophanyl-Isoleucyl-Tryptophan [cytosol] → H+ [extracellular] + Tryptophanyl-Isoleucyl-Tryptophan [extracellular]
   Genes: SLC15A1

8462. Transport of TrpIleTrp, Extracellular (MAR10940_EXP_2)
   H+ [extracellular] + Tryptophanyl-Isoleucyl-Tryptophan [extracellular] → H+ [cytosol] + Tryptophanyl-Isoleucyl-Tryptophan [cytosol]
   Genes: SLC15A2

8463. Transport of TrpIleTrp, Extracellular (reversible) (MAR10940_REV_EXP_2)
   H+ [cytosol] + Tryptophanyl-Isoleucyl-Tryptophan [cytosol] → H+ [extracellular] + Tryptophanyl-Isoleucyl-Tryptophan [extracellular]
   Genes: SLC15A2

8464. Transport of TrpLeuVal, Extracellular (MAR10941_EXP_1)
   H+ [extracellular] + Tryptophanyl-Leucyl-Valine [extracellular] → H+ [cytosol] + Tryptophanyl-Leucyl-Valine [cytosol]
   Genes: SLC15A1

8465. Transport of TrpLeuVal, Extracellular (reversible) (MAR10941_REV_EXP_1)
   H+ [cytosol] + Tryptophanyl-Leucyl-Valine [cytosol] → H+ [extracellular] + Tryptophanyl-Leucyl-Valine [extracellular]
   Genes: SLC15A1

8466. Transport of TrpLeuVal, Extracellular (MAR10941_EXP_2)
   H+ [extracellular] + Tryptophanyl-Leucyl-Valine [extracellular] → H+ [cytosol] + Tryptophanyl-Leucyl-Valine [cytosol]
   Genes: SLC15A2

8467. Transport of TrpLeuVal, Extracellular (reversible) (MAR10941_REV_EXP_2)
   H+ [cytosol] + Tryptophanyl-Leucyl-Valine [cytosol] → H+ [extracellular] + Tryptophanyl-Leucyl-Valine [extracellular]
   Genes: SLC15A2

8468. Transport of TrpLys, Extracellular (MAR10942_EXP_1)
   H+ [extracellular] + Tryptophanyl-Lysine [extracellular] → H+ [cytosol] + Tryptophanyl-Lysine [cytosol]
   Genes: SLC15A1

8469. Transport of TrpLys, Extracellular (reversible) (MAR10942_REV_EXP_1)
   H+ [cytosol] + Tryptophanyl-Lysine [cytosol] → H+ [extracellular] + Tryptophanyl-Lysine [extracellular]
   Genes: SLC15A1

8470. Transport of TrpLys, Extracellular (MAR10942_EXP_2)
   H+ [extracellular] + Tryptophanyl-Lysine [extracellular] → H+ [cytosol] + Tryptophanyl-Lysine [cytosol]
   Genes: SLC15A2

8471. Transport of TrpLys, Extracellular (reversible) (MAR10942_REV_EXP_2)
   H+ [cytosol] + Tryptophanyl-Lysine [cytosol] → H+ [extracellular] + Tryptophanyl-Lysine [extracellular]
   Genes: SLC15A2

8472. Transport of TrpMetArg, Extracellular (MAR10943_EXP_1)
   H+ [extracellular] + Tryptophanyl-Methionyl-Arginine [extracellular] → H+ [cytosol] + Tryptophanyl-Methionyl-Arginine [cytosol]
   Genes: SLC15A1

8473. Transport of TrpMetArg, Extracellular (reversible) (MAR10943_REV_EXP_1)
   H+ [cytosol] + Tryptophanyl-Methionyl-Arginine [cytosol] → H+ [extracellular] + Tryptophanyl-Methionyl-Arginine [extracellular]
   Genes: SLC15A1

8474. Transport of TrpMetArg, Extracellular (MAR10943_EXP_2)
   H+ [extracellular] + Tryptophanyl-Methionyl-Arginine [extracellular] → H+ [cytosol] + Tryptophanyl-Methionyl-Arginine [cytosol]
   Genes: SLC15A2

8475. Transport of TrpMetArg, Extracellular (reversible) (MAR10943_REV_EXP_2)
   H+ [cytosol] + Tryptophanyl-Methionyl-Arginine [cytosol] → H+ [extracellular] + Tryptophanyl-Methionyl-Arginine [extracellular]
   Genes: SLC15A2

8476. Transport of TrpMetVal, Extracellular (MAR10944_EXP_1)
   H+ [extracellular] + Tryptophanyl-Methionyl-Valine [extracellular] → H+ [cytosol] + Tryptophanyl-Methionyl-Valine [cytosol]
   Genes: SLC15A1

8477. Transport of TrpMetVal, Extracellular (reversible) (MAR10944_REV_EXP_1)
   H+ [cytosol] + Tryptophanyl-Methionyl-Valine [cytosol] → H+ [extracellular] + Tryptophanyl-Methionyl-Valine [extracellular]
   Genes: SLC15A1

8478. Transport of TrpMetVal, Extracellular (MAR10944_EXP_2)
   H+ [extracellular] + Tryptophanyl-Methionyl-Valine [extracellular] → H+ [cytosol] + Tryptophanyl-Methionyl-Valine [cytosol]
   Genes: SLC15A2

8479. Transport of TrpMetVal, Extracellular (reversible) (MAR10944_REV_EXP_2)
   H+ [cytosol] + Tryptophanyl-Methionyl-Valine [cytosol] → H+ [extracellular] + Tryptophanyl-Methionyl-Valine [extracellular]
   Genes: SLC15A2

8480. Transport of TrpPhe, Extracellular (MAR10945_EXP_1)
   H+ [extracellular] + Tryptophanyl-Phenylalanine [extracellular] → H+ [cytosol] + Tryptophanyl-Phenylalanine [cytosol]
   Genes: SLC15A1

8481. Transport of TrpPhe, Extracellular (reversible) (MAR10945_REV_EXP_1)
   H+ [cytosol] + Tryptophanyl-Phenylalanine [cytosol] → H+ [extracellular] + Tryptophanyl-Phenylalanine [extracellular]
   Genes: SLC15A1

8482. Transport of TrpPhe, Extracellular (MAR10945_EXP_2)
   H+ [extracellular] + Tryptophanyl-Phenylalanine [extracellular] → H+ [cytosol] + Tryptophanyl-Phenylalanine [cytosol]
   Genes: SLC15A2

8483. Transport of TrpPhe, Extracellular (reversible) (MAR10945_REV_EXP_2)
   H+ [cytosol] + Tryptophanyl-Phenylalanine [cytosol] → H+ [extracellular] + Tryptophanyl-Phenylalanine [extracellular]
   Genes: SLC15A2

8484. Transport of TrpProGly, Extracellular (MAR10946_EXP_1)
   H+ [extracellular] + Tryptophanyl-Prolyl-Glycine [extracellular] → H+ [cytosol] + Tryptophanyl-Prolyl-Glycine [cytosol]
   Genes: SLC15A1

8485. Transport of TrpProGly, Extracellular (reversible) (MAR10946_REV_EXP_1)
   H+ [cytosol] + Tryptophanyl-Prolyl-Glycine [cytosol] → H+ [extracellular] + Tryptophanyl-Prolyl-Glycine [extracellular]
   Genes: SLC15A1

8486. Transport of TrpProGly, Extracellular (MAR10946_EXP_2)
   H+ [extracellular] + Tryptophanyl-Prolyl-Glycine [extracellular] → H+ [cytosol] + Tryptophanyl-Prolyl-Glycine [cytosol]
   Genes: SLC15A2

8487. Transport of TrpProGly, Extracellular (reversible) (MAR10946_REV_EXP_2)
   H+ [cytosol] + Tryptophanyl-Prolyl-Glycine [cytosol] → H+ [extracellular] + Tryptophanyl-Prolyl-Glycine [extracellular]
   Genes: SLC15A2

8488. Transport of TrpProLeu, Extracellular (MAR10947_EXP_1)
   H+ [extracellular] + Tryptophanyl-Prolyl-Leucine [extracellular] → H+ [cytosol] + Tryptophanyl-Prolyl-Leucine [cytosol]
   Genes: SLC15A1

8489. Transport of TrpProLeu, Extracellular (reversible) (MAR10947_REV_EXP_1)
   H+ [cytosol] + Tryptophanyl-Prolyl-Leucine [cytosol] → H+ [extracellular] + Tryptophanyl-Prolyl-Leucine [extracellular]
   Genes: SLC15A1

8490. Transport of TrpProLeu, Extracellular (MAR10947_EXP_2)
   H+ [extracellular] + Tryptophanyl-Prolyl-Leucine [extracellular] → H+ [cytosol] + Tryptophanyl-Prolyl-Leucine [cytosol]
   Genes: SLC15A2

8491. Transport of TrpProLeu, Extracellular (reversible) (MAR10947_REV_EXP_2)
   H+ [cytosol] + Tryptophanyl-Prolyl-Leucine [cytosol] → H+ [extracellular] + Tryptophanyl-Prolyl-Leucine [extracellular]
   Genes: SLC15A2

8492. Transport of TrpProVal, Extracellular (MAR10948_EXP_1)
   H+ [extracellular] + Tryptophanyl-Prolyl-Valine [extracellular] → H+ [cytosol] + Tryptophanyl-Prolyl-Valine [cytosol]
   Genes: SLC15A1

8493. Transport of TrpProVal, Extracellular (reversible) (MAR10948_REV_EXP_1)
   H+ [cytosol] + Tryptophanyl-Prolyl-Valine [cytosol] → H+ [extracellular] + Tryptophanyl-Prolyl-Valine [extracellular]
   Genes: SLC15A1

8494. Transport of TrpProVal, Extracellular (MAR10948_EXP_2)
   H+ [extracellular] + Tryptophanyl-Prolyl-Valine [extracellular] → H+ [cytosol] + Tryptophanyl-Prolyl-Valine [cytosol]
   Genes: SLC15A2

8495. Transport of TrpProVal, Extracellular (reversible) (MAR10948_REV_EXP_2)
   H+ [cytosol] + Tryptophanyl-Prolyl-Valine [cytosol] → H+ [extracellular] + Tryptophanyl-Prolyl-Valine [extracellular]
   Genes: SLC15A2

8496. Transport of TrpSerTyr, Extracellular (MAR10949_EXP_1)
   H+ [extracellular] + Tryptophanyl-Seryl-Tyrosine [extracellular] → H+ [cytosol] + Tryptophanyl-Seryl-Tyrosine [cytosol]
   Genes: SLC15A1

8497. Transport of TrpSerTyr, Extracellular (reversible) (MAR10949_REV_EXP_1)
   H+ [cytosol] + Tryptophanyl-Seryl-Tyrosine [cytosol] → H+ [extracellular] + Tryptophanyl-Seryl-Tyrosine [extracellular]
   Genes: SLC15A1

8498. Transport of TrpSerTyr, Extracellular (MAR10949_EXP_2)
   H+ [extracellular] + Tryptophanyl-Seryl-Tyrosine [extracellular] → H+ [cytosol] + Tryptophanyl-Seryl-Tyrosine [cytosol]
   Genes: SLC15A2

8499. Transport of TrpSerTyr, Extracellular (reversible) (MAR10949_REV_EXP_2)
   H+ [cytosol] + Tryptophanyl-Seryl-Tyrosine [cytosol] → H+ [extracellular] + Tryptophanyl-Seryl-Tyrosine [extracellular]
   Genes: SLC15A2

8500. Transport of TrpThrGlu, Extracellular (MAR10950_EXP_1)
   H+ [extracellular] + Tryptophanyl-Threonyl-Glutamate [extracellular] → H+ [cytosol] + Tryptophanyl-Threonyl-Glutamate [cytosol]
   Genes: SLC15A1

8501. Transport of TrpThrGlu, Extracellular (reversible) (MAR10950_REV_EXP_1)
   H+ [cytosol] + Tryptophanyl-Threonyl-Glutamate [cytosol] → H+ [extracellular] + Tryptophanyl-Threonyl-Glutamate [extracellular]
   Genes: SLC15A1

8502. Transport of TrpThrGlu, Extracellular (MAR10950_EXP_2)
   H+ [extracellular] + Tryptophanyl-Threonyl-Glutamate [extracellular] → H+ [cytosol] + Tryptophanyl-Threonyl-Glutamate [cytosol]
   Genes: SLC15A2

8503. Transport of TrpThrGlu, Extracellular (reversible) (MAR10950_REV_EXP_2)
   H+ [cytosol] + Tryptophanyl-Threonyl-Glutamate [cytosol] → H+ [extracellular] + Tryptophanyl-Threonyl-Glutamate [extracellular]
   Genes: SLC15A2

8504. Transport of TrpThrIle, Extracellular (MAR10951_EXP_1)
   H+ [extracellular] + Tryptophanyl-Threonyl-Isoleucine [extracellular] → H+ [cytosol] + Tryptophanyl-Threonyl-Isoleucine [cytosol]
   Genes: SLC15A1

8505. Transport of TrpThrIle, Extracellular (reversible) (MAR10951_REV_EXP_1)
   H+ [cytosol] + Tryptophanyl-Threonyl-Isoleucine [cytosol] → H+ [extracellular] + Tryptophanyl-Threonyl-Isoleucine [extracellular]
   Genes: SLC15A1

8506. Transport of TrpThrIle, Extracellular (MAR10951_EXP_2)
   H+ [extracellular] + Tryptophanyl-Threonyl-Isoleucine [extracellular] → H+ [cytosol] + Tryptophanyl-Threonyl-Isoleucine [cytosol]
   Genes: SLC15A2

8507. Transport of TrpThrIle, Extracellular (reversible) (MAR10951_REV_EXP_2)
   H+ [cytosol] + Tryptophanyl-Threonyl-Isoleucine [cytosol] → H+ [extracellular] + Tryptophanyl-Threonyl-Isoleucine [extracellular]
   Genes: SLC15A2

8508. Transport of TrpThrTyr, Extracellular (MAR10952_EXP_1)
   H+ [extracellular] + Tryptophanyl-Threonyl-Tyrosine [extracellular] → H+ [cytosol] + Tryptophanyl-Threonyl-Tyrosine [cytosol]
   Genes: SLC15A1

8509. Transport of TrpThrTyr, Extracellular (reversible) (MAR10952_REV_EXP_1)
   H+ [cytosol] + Tryptophanyl-Threonyl-Tyrosine [cytosol] → H+ [extracellular] + Tryptophanyl-Threonyl-Tyrosine [extracellular]
   Genes: SLC15A1

8510. Transport of TrpThrTyr, Extracellular (MAR10952_EXP_2)
   H+ [extracellular] + Tryptophanyl-Threonyl-Tyrosine [extracellular] → H+ [cytosol] + Tryptophanyl-Threonyl-Tyrosine [cytosol]
   Genes: SLC15A2

8511. Transport of TrpThrTyr, Extracellular (reversible) (MAR10952_REV_EXP_2)
   H+ [cytosol] + Tryptophanyl-Threonyl-Tyrosine [cytosol] → H+ [extracellular] + Tryptophanyl-Threonyl-Tyrosine [extracellular]
   Genes: SLC15A2

8512. Transport of TrpTyrGln, Extracellular (MAR10953_EXP_1)
   H+ [extracellular] + Tryptophanyl-Tyrosyl-Glutamine [extracellular] → H+ [cytosol] + Tryptophanyl-Tyrosyl-Glutamine [cytosol]
   Genes: SLC15A1

8513. Transport of TrpTyrGln, Extracellular (reversible) (MAR10953_REV_EXP_1)
   H+ [cytosol] + Tryptophanyl-Tyrosyl-Glutamine [cytosol] → H+ [extracellular] + Tryptophanyl-Tyrosyl-Glutamine [extracellular]
   Genes: SLC15A1

8514. Transport of TrpTyrGln, Extracellular (MAR10953_EXP_2)
   H+ [extracellular] + Tryptophanyl-Tyrosyl-Glutamine [extracellular] → H+ [cytosol] + Tryptophanyl-Tyrosyl-Glutamine [cytosol]
   Genes: SLC15A2

8515. Transport of TrpTyrGln, Extracellular (reversible) (MAR10953_REV_EXP_2)
   H+ [cytosol] + Tryptophanyl-Tyrosyl-Glutamine [cytosol] → H+ [extracellular] + Tryptophanyl-Tyrosyl-Glutamine [extracellular]
   Genes: SLC15A2

8516. Transport of Trptyrtyr, Extracellular (MAR10954_EXP_1)
   H+ [extracellular] + Tryptophanyl-Tyrosyl-Tyrosine [extracellular] → H+ [cytosol] + Tryptophanyl-Tyrosyl-Tyrosine [cytosol]
   Genes: SLC15A1

8517. Transport of Trptyrtyr, Extracellular (reversible) (MAR10954_REV_EXP_1)
   H+ [cytosol] + Tryptophanyl-Tyrosyl-Tyrosine [cytosol] → H+ [extracellular] + Tryptophanyl-Tyrosyl-Tyrosine [extracellular]
   Genes: SLC15A1

8518. Transport of Trptyrtyr, Extracellular (MAR10954_EXP_2)
   H+ [extracellular] + Tryptophanyl-Tyrosyl-Tyrosine [extracellular] → H+ [cytosol] + Tryptophanyl-Tyrosyl-Tyrosine [cytosol]
   Genes: SLC15A2

8519. Transport of Trptyrtyr, Extracellular (reversible) (MAR10954_REV_EXP_2)
   H+ [cytosol] + Tryptophanyl-Tyrosyl-Tyrosine [cytosol] → H+ [extracellular] + Tryptophanyl-Tyrosyl-Tyrosine [extracellular]
   Genes: SLC15A2

8520. Transport of TrpValAsp, Extracellular (MAR10955_EXP_1)
   H+ [extracellular] + Tryptophanyl-Valyl-Aspartate [extracellular] → H+ [cytosol] + Tryptophanyl-Valyl-Aspartate [cytosol]
   Genes: SLC15A1

8521. Transport of TrpValAsp, Extracellular (reversible) (MAR10955_REV_EXP_1)
   H+ [cytosol] + Tryptophanyl-Valyl-Aspartate [cytosol] → H+ [extracellular] + Tryptophanyl-Valyl-Aspartate [extracellular]
   Genes: SLC15A1

8522. Transport of TrpValAsp, Extracellular (MAR10955_EXP_2)
   H+ [extracellular] + Tryptophanyl-Valyl-Aspartate [extracellular] → H+ [cytosol] + Tryptophanyl-Valyl-Aspartate [cytosol]
   Genes: SLC15A2

8523. Transport of TrpValAsp, Extracellular (reversible) (MAR10955_REV_EXP_2)
   H+ [cytosol] + Tryptophanyl-Valyl-Aspartate [cytosol] → H+ [extracellular] + Tryptophanyl-Valyl-Aspartate [extracellular]
   Genes: SLC15A2

8524. Transport of TyrAla, Extracellular (MAR10956_EXP_1)
   H+ [extracellular] + Tyrosyl-Alanine [extracellular] → H+ [cytosol] + Tyrosyl-Alanine [cytosol]
   Genes: SLC15A1

8525. Transport of TyrAla, Extracellular (reversible) (MAR10956_REV_EXP_1)
   H+ [cytosol] + Tyrosyl-Alanine [cytosol] → H+ [extracellular] + Tyrosyl-Alanine [extracellular]
   Genes: SLC15A1

8526. Transport of TyrAla, Extracellular (MAR10956_EXP_2)
   H+ [extracellular] + Tyrosyl-Alanine [extracellular] → H+ [cytosol] + Tyrosyl-Alanine [cytosol]
   Genes: SLC15A2

8527. Transport of TyrAla, Extracellular (reversible) (MAR10956_REV_EXP_2)
   H+ [cytosol] + Tyrosyl-Alanine [cytosol] → H+ [extracellular] + Tyrosyl-Alanine [extracellular]
   Genes: SLC15A2

8528. Transport of TyrAlaPhe, Extracellular (MAR10957_EXP_1)
   H+ [extracellular] + Tyrosyl-Alaninyl-Phenylalanine [extracellular] → H+ [cytosol] + Tyrosyl-Alaninyl-Phenylalanine [cytosol]
   Genes: SLC15A1

8529. Transport of TyrAlaPhe, Extracellular (reversible) (MAR10957_REV_EXP_1)
   H+ [cytosol] + Tyrosyl-Alaninyl-Phenylalanine [cytosol] → H+ [extracellular] + Tyrosyl-Alaninyl-Phenylalanine [extracellular]
   Genes: SLC15A1

8530. Transport of TyrAlaPhe, Extracellular (MAR10957_EXP_2)
   H+ [extracellular] + Tyrosyl-Alaninyl-Phenylalanine [extracellular] → H+ [cytosol] + Tyrosyl-Alaninyl-Phenylalanine [cytosol]
   Genes: SLC15A2